Bacterial chemotaxis - Bradyrhizobium sp. 62B
KEGG pathway bray02030
Organism: Bradyrhizobium sp. 62B (Prokaryotes > Bacteria > Alphaproteobacteria > Bradyrhizobium)
Genes are placed on KEGG's reference pathway by orthology. The organism may not use every step.
Only part of this genome's gene assignments is listed here.
Class: Cellular Processes > Cell motility

Interactions and regulation (reference wiring, genes placed by orthology)
  Key: -> activation, -| inhibition, => induced expression, =| repressed expression, --- binding, -+- dissociation, ..> indirect effect, -/- lost interaction, ... state change.
  D-Ribose -> ML401_06330 [rbsB]/ML401_11785 [rbsB]/ML401_11855 [rbsB]

Genes
  ML401_06650: protein-glutamate O-methyltransferase [K00575; EC 2.1.1.80]
  ML401_26040: protein-glutamate O-methyltransferase CheR [K00575; EC 2.1.1.80]
  ML401_28245: MotB family protein [K02557]
  ML401_05900: hybrid sensor histidine kinase/response regulator [K03407; EC 2.7.13.3]
  ML401_06330: sugar ABC transporter substrate-binding protein [K10439]
  ML401_11785: sugar ABC transporter substrate-binding protein [K10439]
  ML401_11855: ABC transporter substrate-binding protein [K10439]
